Polyketide sugar unit biosynthesis in Mycobacterium gordonae
Subsystem of 1778.15 (emmamglass/ProbioticsAndWomensHealth), a genome-scale metabolic model of Mycobacterium gordonae. It holds 3 reactions and 2 genes.
The model file names no subsystems; reactions are grouped by the subsystem or pathway that their identifiers have in BiGG, VMH, KEGG or MetaCyc, so a group may be only a fragment of its pathway.
The model names genes by KEGG entries, such as she:Shewmr4_1321. These are probably homologs, not this organism's own genes.

1. dTDP-4-amino-4,6-dideoxy-D-glucose:2-oxoglutarate aminotransferase, EC 2.6.1.33
   dTDP-4-amino-4,6-dideoxy-D-glucose + 2-Oxoglutarate <-> L-Glutamate + dTDP-4-oxo-6-deoxy-D-glucose  (cytosol)
   Genes: she:Shewmr4_1321

2. rxn04290, EC 4.2.1.-
   dTDP-4-oxo-6-deoxy-D-glucose -> dTDP 1-ester with (6R)-5,6-dihydro-4-hydroxy-6-methyl-5-oxo-2H-pyran + H2O  (cytosol)
   Genes: ag:ABV49606

3. rxn06929, EC 4.2.1.-, 4.2.1.159
   dTDP-4-oxo-6-deoxy-D-glucose -> dTDP-3,4-dioxo-2,6-dideoxy-D-glucose + H2O  (cytosol)
   Genes: ag:ABV49606

Genes: she:Shewmr4_1321, ag:ABV49606